Glycine, serine and threonine metabolism in an organism or community that the file does not name
Subsystem of S80_minglc_871_04-11-2021 (andreas-wagner-uzh/community-assembly-2022), a genome-scale metabolic model of an organism or community that the file does not name. It holds 8 reactions.
The model file names no subsystems; reactions are grouped by the subsystem or pathway that their identifiers have in BiGG, VMH, KEGG or MetaCyc, so a group may be only a fragment of its pathway.

reaction | equation | compartment | EC | gene rule | PMID
R01001: L-Cystathionine Lysteine-lyase (deaminating) | H2O + (2R)-2-azaniumyl-4-{[(2R)-2-azaniumyl-2-carboxylatoethyl]sulfanyl}butanoate → NH3 + L-Cysteine + 2-Oxobutyrate | cytosol | - | - | -
R02821: Trimethylaminoacetate:L-homosysteine S-methyltransferase | Homocysteine + glyb → L-Methionine + Dimethylglycine | cytosol | - | - | -
R00589: L-2-Amino-3-hydroxypropionic acid racemase | L-Serine ⇌ ser-D | cytosol | - | - | -
R00221: D-serine ammonia-lyase | ser-D ⇌ NH3 + Pyruvate | cytosol | - | - | -
R00585: L-Serine:pyruvate aminotransferase | Pyruvate + L-Serine ⇌ L-Alanine + hpyr | cytosol | - | - | -
R00996: L-threonine ammonia-lyase | L-Threonine → NH3 + 2-Oxobutyrate | cytosol | - | - | -
R00366: Aminoacetic acid:oxygen oxidoreductase (deaminating) | H2O + O2 + Glycine → NH3 + H2O2 + glx | cytosol | - | - | -
R00830: Succinyl-CoA:glycine C-succinyl-transferase(decarboxylating) | Glycine + Succinyl-CoA → CoA + CO2 + 5aop | cytosol | - | - | -